Fatty acid oxidation in an organism or community that the file does not name
Subsystem of Mergem of Model Exported from COBRA Toolbox translated to bigg (mergem v1.1.0) (felipeg210303/GEMcompare), a genome-scale metabolic model of an organism or community that the file does not name. It holds 4 reactions and 7 genes.
The model file names no subsystems; reactions are grouped by the subsystem or pathway that their identifiers have in BiGG, VMH, KEGG or MetaCyc, so a group may be only a fragment of its pathway.

- S 3 Hydroxyhexanoyl CoA ⇌ H2O + trans Hex 2 enoyl CoA in the cytoplasm. 3 hydroxyacyl CoA dehydratase 3 hydroxyhexanoyl CoA, encoded by BG12331 or BG13457.
- S 3 Hydroxytetradecanoyl CoA ⇌ H2O + trans Tetradec 2 enoyl CoA in the cytoplasm. 3 hydroxyacyl CoA dehydratase 3 hydroxytetradecanoyl CoA, encoded by BG13457 or BG12331.
- ATP + Coenzyme_A + octadecenoate n C181 ⇌ AMP + Octadecenoyl CoA n C181CoA + Diphosphate in the cytoplasm. fatty acid CoA ligase octadecenoate, encoded by BG13460 or BG13057 or BG13064 or BG11946.
- 3 Oxooctanoyl CoA + H + Nicotinamide adenine dinucleotide reduced ⇌ S 3 Hydroxyoctanoyl CoA + Nicotinamide adenine dinucleotide in the cytoplasm. 3 hydroxyacyl CoA dehydrogenase 3 oxooctanoyl CoA, encoded by BG14024.

Genes: BG12331, BG13457, BG13460, BG13057, BG13064, BG11946, BG14024